# Metabolic pathways - Chromobacterium haemolyticum (part 7 of 9)
KEGG pathway chae01100
Organism: Chromobacterium haemolyticum (Prokaryotes > Bacteria > Betaproteobacteria > Chromobacterium)
The steps and any description are KEGG's general ones. This genome's genes are matched to them by orthology.

Further reactions:
Propanoyl-CoA <=> Propanoyl phosphate. Propanoyl-CoA + Orthophosphate <=> Propanoyl phosphate + CoA (R00921, EC 2.3.1.8). Catalysed by phosphate acetyltransferase: CH06BL_06280; phosphate acetyltransferase: CH06BL_28510, pta.
Propanoyl-CoA <=> 2-Methylacetoacetyl-CoA. Propanoyl-CoA + Acetyl-CoA <=> CoA + 2-Methylacetoacetyl-CoA (R00927, EC 2.3.1.16). Catalysed by acetyl-CoA acyltransferase: CH06BL_24240.
2,5-Dichloro-4-oxohex-2-enedioate <=> 2,5-Dichloro-carboxymethylenebut-2-en-4-olide. 2,5-Dichloro-carboxymethylenebut-2-en-4-olide + H2O <=> 2,5-Dichloro-4-oxohex-2-enedioate (R06835, EC 3.1.1.45). Catalysed by carboxymethylenebutenolidase: ysgA (CH06BL_29550).
Fumarate <=> L-Aspartate. L-Aspartate <=> Fumarate + Ammonia (R00490, EC 4.3.1.1). Catalysed by aspartate ammonia-lyase: aspA (CH06BL_04900).
L-Glutamate <=> L-Glutamine. L-Glutamine + H2O <=> L-Glutamate + Ammonia (R00256, EC 3.5.1.2, 6.3.5.5). Catalysed by glutaminase: glsA (CH06BL_04040); carbamoyl-phosphate synthase large subunit: carB; carbamoyl-phosphate synthase small subunit: carA.
2-Oxoglutaramate <=> 2-Oxoglutarate. 2-Oxoglutaramate + H2O <=> 2-Oxoglutarate + Ammonia (R00269, EC 3.5.1.3). Catalysed by omega-amidase: CH06BL_18320.
L-Glutamate <=> D-Glutamate (R00260, EC 5.1.1.3). Catalysed by glutamate racemase: murI (CH06BL_35270).
2-Oxoglutarate <=> L-Glutamate. 2 L-Glutamate + NADP+ <=> L-Glutamine + 2-Oxoglutarate + NADPH + H+ (R00114, EC 1.4.1.13). Catalysed by glutamate synthase (NADPH) large chain: gltB; glutamate synthase (NADPH) small chain: gltD.
L-Glutamate <=> (S)-1-Pyrroline-5-carboxylate. (S)-1-Pyrroline-5-carboxylate + NAD+ + 2 H2O <=> L-Glutamate + NADH + H+ (R00707, EC 1.2.1.88). Catalysed by RHH-type transcriptional regulator, proline utilization regulon repressor / proline dehydrogenase / delta 1-pyrroline-5-carboxylate dehydrogenase: putA.
2-Oxoglutarate <=> L-Glutamate. L-Glutamate + NAD+ + H2O <=> 2-Oxoglutarate + Ammonia + NADH + H+ (R00243, EC 1.4.1.2). Catalysed by glutamate dehydrogenase: CH06BL_33160.
L-erythro-4-Hydroxyglutamate <=> L-1-Pyrroline-3-hydroxy-5-carboxylate. L-1-Pyrroline-3-hydroxy-5-carboxylate + NAD+ + 2 H2O <=> L-erythro-4-Hydroxyglutamate + NADH + H+ (R04444, EC 1.2.1.88). Catalysed by RHH-type transcriptional regulator, proline utilization regulon repressor / proline dehydrogenase / delta 1-pyrroline-5-carboxylate dehydrogenase: putA.
L-erythro-4-Hydroxyglutamate <=> L-1-Pyrroline-3-hydroxy-5-carboxylate. L-1-Pyrroline-3-hydroxy-5-carboxylate + NADP+ + 2 H2O <=> L-erythro-4-Hydroxyglutamate + NADPH + H+ (R04445, EC 1.2.1.88). Catalysed by RHH-type transcriptional regulator, proline utilization regulon repressor / proline dehydrogenase / delta 1-pyrroline-5-carboxylate dehydrogenase: putA.
L-erythro-4-Hydroxyglutamate <=> L-4-Hydroxyglutamate semialdehyde. L-erythro-4-Hydroxyglutamate + NADH + H+ <=> L-4-Hydroxyglutamate semialdehyde + NAD+ + H2O (R05051, EC 1.2.1.88). Catalysed by RHH-type transcriptional regulator, proline utilization regulon repressor / proline dehydrogenase / delta 1-pyrroline-5-carboxylate dehydrogenase: putA.
L-Serine + Glyoxylate <=> Glycine + Hydroxypyruvate. L-Serine + Pyruvate <=> Hydroxypyruvate + L-Alanine (R00585, EC 2.6.1.51). Catalysed by alanine-glyoxylate transaminase / serine-glyoxylate transaminase / serine-pyruvate transaminase: agxT.
Glycine <=> L-2-Amino-3-oxobutanoic acid. Acetyl-CoA + Glycine <=> CoA + L-2-Amino-3-oxobutanoic acid (R00371, EC 2.3.1.29). Catalysed by glycine C-acetyltransferase: kbl (CH06BL_33440).
Glycine <=> L-Threonine. L-Threonine <=> Glycine + Acetaldehyde (R00751, EC 4.1.2.48). Catalysed by threonine aldolase: ybjU (CH06BL_30260), ltaE (CH06BL_42540).
L-Threonine <=> L-2-Amino-3-oxobutanoic acid. L-Threonine + NAD+ <=> L-2-Amino-3-oxobutanoic acid + NADH + H+ (R01465, EC 1.1.1.103). Catalysed by threonine 3-dehydrogenase: tdh (CH06BL_33430).
Glycine <=> Hydrogen cyanide. Glycine + 2 Acceptor <=> Hydrogen cyanide + CO2 + 2 Reduced acceptor (R05704, EC 1.4.99.5). Catalysed by hydrogen cyanide synthase HcnA: hcnA (CH06BL_13010); hydrogen cyanide synthase HcnB: hcnB (CH06BL_13000); hydrogen cyanide synthase HcnC: hcnC (CH06BL_12990).
Ammonia <=> Carbamoyl phosphate. ATP + Ammonia + HCO3- <=> ADP + Carbamoyl phosphate + H2O (R00150, EC 2.7.2.2). Catalysed by carbamate kinase: arcC (CH06BL_38660).
L-Aspartate <=> D-Aspartate (R00491, EC 5.1.1.13). Catalysed by aspartate racemase: CH06BL_15570.
Acetate <=> Acetyl adenylate. ATP + Acetate <=> Diphosphate + Acetyl adenylate (R00316, EC 6.2.1.1). Catalysed by acetyl-CoA synthetase: acsA.
Acetyl adenylate <=> Acetyl-CoA. Acetyl adenylate + CoA <=> AMP + Acetyl-CoA (R00236, EC 6.2.1.1). Catalysed by acetyl-CoA synthetase: acsA.
Acetaldehyde <=> Acetate. Acetaldehyde + NADP+ + H2O <=> Acetate + NADPH + H+ (R00711, EC 1.2.1.-). Catalysed by aldehyde dehydrogenase: CH06BL_20950.
Methylphosphonate <=> alpha-D-Ribose 1-methylphosphonate 5-triphosphate. ATP + Methylphosphonate <=> alpha-D-Ribose 1-methylphosphonate 5-triphosphate + Adenine (R10185, EC 2.7.8.37). Catalysed by alpha-D-ribose 1-methylphosphonate 5-triphosphate synthase subunit PhnL: phnL (CH06BL_31000); alpha-D-ribose 1-methylphosphonate 5-triphosphate synthase subunit PhnI: phnI (CH06BL_30970); alpha-D-ribose 1-methylphosphonate 5-triphosphate synthase subunit PhnH: CH06BL_30960; alpha-D-ribose 1-methylphosphonate 5-triphosphate synthase subunit PhnG: CH06BL_30950.
alpha-D-Ribose 1-methylphosphonate 5-triphosphate <=> alpha-D-Ribose 1-methylphosphonate 5-phosphate. alpha-D-Ribose 1-methylphosphonate 5-triphosphate + H2O <=> alpha-D-Ribose 1-methylphosphonate 5-phosphate + Diphosphate (R10186, EC 3.6.1.63). Catalysed by alpha-D-ribose 1-methylphosphonate 5-triphosphate diphosphatase: CH06BL_31010.
alpha-D-Ribose 1-methylphosphonate 5-phosphate <=> alpha-D-Ribose 1,2-cyclic phosphate 5-phosphate. alpha-D-Ribose 1-methylphosphonate 5-phosphate + S-Adenosyl-L-methionine + Reduced acceptor <=> alpha-D-Ribose 1,2-cyclic phosphate 5-phosphate + Methane + L-Methionine + 5'-Deoxyadenosine + Acceptor (R10204, EC 4.7.1.1). Catalysed by alpha-D-ribose 1-methylphosphonate 5-phosphate C-P lyase: CH06BL_30980.
alpha-D-Ribose 1,2-cyclic phosphate 5-phosphate <=> D-Ribose 1,5-bisphosphate. alpha-D-Ribose 1,2-cyclic phosphate 5-phosphate + H2O <=> D-Ribose 1,5-bisphosphate (R10205, EC 3.1.4.55). Catalysed by phosphoribosyl 1,2-cyclic phosphate phosphodiesterase: CH06BL_06540.
D-Ribose 1,5-bisphosphate <=> 5-Phospho-alpha-D-ribose 1-diphosphate. D-Ribose 1,5-bisphosphate + ATP <=> 5-Phospho-alpha-D-ribose 1-diphosphate + ADP (R06836, EC 2.7.4.23). Catalysed by ribose 1,5-bisphosphokinase: phnN (CH06BL_30920).
Pyruvate <=> Acetyl-CoA. Pyruvate + CoA + NAD+ <=> Acetyl-CoA + CO2 + NADH + H+ (R00209, EC 1.2.1.104). Catalysed by pyruvate dehydrogenase E1 component: pdhA (CH06BL_44380); dihydrolipoyl dehydrogenase: CH06BL_07380, CH06BL_17060, CH06BL_44360; pyruvate dehydrogenase E2 component (dihydrolipoyllysine-residue acetyltransferase): aceF (CH06BL_44370).
Pyruvate <=> Acetyl-CoA. Acetyl-CoA + Formate <=> CoA + Pyruvate (R00212, EC 2.3.1.54). Catalysed by formate C-acetyltransferase: CH06BL_28600.
Pyruvate <=> (R)-Lactate. (R)-Lactate + Acceptor <=> Pyruvate + Reduced acceptor (R00297, EC 1.1.99.6). Catalysed by D-lactate dehydrogenase: CH06BL_31090.
Pyruvate <=> (R)-Lactate. (R)-Lactate + NAD+ <=> Pyruvate + NADH + H+ (R00704, EC 1.1.1.28). Catalysed by D-lactate dehydrogenase: ldhA (CH06BL_35190).
Pyruvate <=> L-Cysteine. L-Cysteine + H2O <=> Hydrogen sulfide + Pyruvate + Ammonia (R00782, EC 4.4.1.1). Catalysed by cystathionine gamma-lyase: metB.
L-Cystine <=> Thiocysteine. L-Cystine + H2O <=> Pyruvate + Ammonia + Thiocysteine (R02408, EC 4.4.1.1). Catalysed by cystathionine gamma-lyase: metB.
D-Alanine <=> D-Alanyl-D-alanine. ATP + 2 D-Alanine <=> ADP + Orthophosphate + D-Alanyl-D-alanine (R01150, EC 6.3.2.4). Catalysed by D-alanine-D-alanine ligase: ddl (CH06BL_02470).
Pyruvate <=> Mercaptopyruvate. Mercaptopyruvate + Thioredoxin <=> Hydrogen sulfide + Pyruvate + Thioredoxin disulfide (R03105, EC 2.8.1.2). Catalysed by thiosulfate/3-mercaptopyruvate sulfurtransferase: CH06BL_03270.
L-Cysteine <=> D-Cysteine (R00903, EC 5.1.1.10). Catalysed by amino-acid racemase: alr-3.
3-Sulfino-L-alanine <=> L-Cysteine. L-Cysteine + Oxygen <=> 3-Sulfino-L-alanine (R00893, EC 1.13.11.20). Catalysed by cysteine dioxygenase: CH06BL_13780.
L-Cysteine + [Enzyme]-cysteine <=> [Enzyme]-S-sulfanylcysteine. [Enzyme]-cysteine + L-Cysteine <=> [Enzyme]-S-sulfanylcysteine + L-Alanine (R07460, EC 2.8.1.7). Catalysed by cysteine desulfurase: iscS (CH06BL_35840).
Phosphoenolpyruvate <=> Pyruvate. Nucleoside triphosphate + Pyruvate <=> NDP + Phosphoenolpyruvate (R02320, EC 2.7.1.40). Catalysed by pyruvate kinase: pyk.
Oxaloacetate <=> L-Aspartate. L-Aspartate + H2O + Oxygen <=> Oxaloacetate + Ammonia + Hydrogen peroxide (R00357, EC 1.4.3.16). Catalysed by L-aspartate oxidase: nadB.
Glyoxylate <=> Glycolate. Glycolate + NAD+ <=> Glyoxylate + NADH + H+ (R00717, EC 1.1.1.29). Catalysed by glycerate dehydrogenase: hprA.
2-Oxoglutarate <=> Succinyl-CoA. 2-Oxoglutarate + CoA + NAD+ <=> Succinyl-CoA + CO2 + NADH + H+ (R08549, EC 1.2.1.105). Catalysed by 2-oxoglutarate dehydrogenase E1 component: sucA; dihydrolipoyl dehydrogenase: CH06BL_07380, CH06BL_17060, CH06BL_44360; 2-oxoglutarate dehydrogenase E2 component (dihydrolipoamide succinyltransferase): sucB.
D-Glutamate <=> D-Glutamine. D-Glutamine + H2O <=> D-Glutamate + Ammonia (R01579, EC 3.5.1.2). Catalysed by glutaminase: glsA.
L-Glutamine <=> D-Glutamine (R00579, EC 5.1.1.10). Catalysed by amino-acid racemase: alr-3.
Long-chain acyl-[acyl-carrier protein] <=> 5'-Methylthioadenosine. Acyl-[acyl-carrier protein] + S-Adenosyl-L-methionine <=> Acyl-carrier protein + 5'-Methylthioadenosine + N-Acyl-L-homoserine lactone (R08940, EC 2.3.1.184). Catalysed by acyl homoserine lactone synthase: CH06BL_45350; acyl homoserine lactone synthase: CH06BL_04480.
5'-Methylthioadenosine <=> 5'-S-Methyl-5'-thioinosine. 5'-Methylthioadenosine + H2O <=> 5'-S-Methyl-5'-thioinosine + Ammonia (R09660, EC 3.5.4.31). Catalysed by 5-methylthioadenosine/S-adenosylhomocysteine deaminase: CH06BL_07180.
5'-S-Methyl-5'-thioinosine <=> S-Methyl-5-thio-D-ribose 1-phosphate. 5'-S-Methyl-5'-thioinosine + Orthophosphate <=> Hypoxanthine + S-Methyl-5-thio-D-ribose 1-phosphate (R09668, EC 2.4.2.44). Catalysed by 5'-methylthioinosine phosphorylase: CH06BL_37260.
Succinate semialdehyde <=> 2,4-Dihydroxyhept-2-enedioate. Succinate semialdehyde + Pyruvate <=> 2,4-Dihydroxyhept-2-enedioate (R01647, EC 4.1.2.52). Catalysed by 4-hydroxy-2-oxoheptanedioate aldolase: hpcH (CH06BL_29090).
2-Methylpropanoyl-CoA <=> 2-Methylprop-2-enoyl-CoA. 2-Methylpropanoyl-CoA + Acceptor <=> 2-Methylprop-2-enoyl-CoA + Reduced acceptor (R02661, EC 1.3.8.7). Catalysed by acyl-CoA dehydrogenase: CH06BL_33620.
2-Methylprop-2-enoyl-CoA <=> (S)-3-Hydroxyisobutyryl-CoA. 2-Methylprop-2-enoyl-CoA + H2O <=> (S)-3-Hydroxyisobutyryl-CoA (R04224, EC 4.2.1.17). Catalysed by enoyl-CoA hydratase: CH06BL_41430.
(S)-3-Hydroxyisobutyrate <=> (S)-Methylmalonate semialdehyde. (S)-3-Hydroxyisobutyrate + NAD+ <=> (S)-Methylmalonate semialdehyde + NADH + H+ (R05066, EC 1.1.1.31). Catalysed by 3-hydroxyisobutyrate dehydrogenase: mmsB (CH06BL_19670).
(S)-Methylmalonate semialdehyde <=> Propanoyl-CoA. (S)-Methylmalonate semialdehyde + CoA + NAD+ <=> Propanoyl-CoA + CO2 + NADH + H+ (R00935, EC 1.2.1.27). Catalysed by malonate-semialdehyde dehydrogenase (acetylating) / methylmalonate-semialdehyde dehydrogenase: mmsA-1, mmsA.
(S)-Methylmalonate semialdehyde <=> L-3-Aminoisobutanoate. L-Alanine + (S)-Methylmalonate semialdehyde <=> Pyruvate + L-3-Aminoisobutanoate (R04187, EC 2.6.1.18). Catalysed by beta-alanine--pyruvate transaminase: CH06BL_04080.
(9Z,12Z,15Z)-Octadecatrienoic acid <=> Phosphatidylcholine. Phosphatidylcholine + H2O <=> 1-Acyl-sn-glycero-3-phosphocholine + (9Z,12Z,15Z)-Octadecatrienoic acid (R07859, EC 3.1.1.4). Catalysed by phospholipase A1/A2: pldA (CH06BL_06260).
(9Z,12Z,15Z)-Octadecatrienoic acid <=> Phosphatidylcholine. Phosphatidylcholine + H2O <=> 2-Acyl-sn-glycero-3-phosphocholine + (9Z,12Z,15Z)-Octadecatrienoic acid (R07860, EC 3.1.1.32). Catalysed by phospholipase A1/A2: pldA.
D-Phenylalanine <=> Phenylpyruvate. D-Phenylalanine + H2O + Quinone <=> Phenylpyruvate + Ammonia + Hydroquinone (R01374, EC 1.4.5.1). Catalysed by D-amino-acid dehydrogenase: dadA (CH06BL_06870), dadA1 (CH06BL_11750), dadA2 (CH06BL_24320).
Phenylpyruvate <=> 2-Hydroxyphenylacetate. Phenylpyruvate + Oxygen <=> 2-Hydroxyphenylacetate + CO2 (R01372, EC 1.13.11.27). Catalysed by 4-hydroxyphenylpyruvate dioxygenase: CH06BL_36340.
2-Phenylacetamide <=> Phenylacetic acid. 2-Phenylacetamide + H2O <=> Phenylacetic acid + Ammonia (R02540, EC 3.5.1.4). Catalysed by amidase: CH06BL_25000.
Phenylacetic acid <=> Phenylacetaldehyde. Phenylacetaldehyde + NAD+ + H2O <=> Phenylacetic acid + NADH + H+ (R02536, EC 1.2.1.39). Catalysed by phenylacetaldehyde dehydrogenase: feaB (CH06BL_29000).
L-Phenylalanine <=> N-Acetyl-L-phenylalanine. Acetyl-CoA + L-Phenylalanine <=> CoA + N-Acetyl-L-phenylalanine (R00693, EC 2.3.1.53). Catalysed by L-phenylalanine/L-methionine N-acetyltransferase: CH06BL_08010.
L-Phenylalanine <=> 2-Phenylacetamide. L-Phenylalanine + Oxygen <=> 2-Phenylacetamide + CO2 (R00698, EC 1.11.1.21). Catalysed by catalase-peroxidase: katG (CH06BL_47700).
L-Phenylalanine <=> L-Tyrosine. Tetrahydrobiopterin + L-Phenylalanine + Oxygen <=> Dihydrobiopterin + L-Tyrosine + H2O (R01795, EC 1.14.16.1). Catalysed by phenylalanine-4-hydroxylase: phhA (CH06BL_32420).
L-Tyrosine + 3,4-Dihydroxy-L-phenylalanine <=> Dopaquinone. 3,4-Dihydroxy-L-phenylalanine + L-Tyrosine + Oxygen <=> Dopaquinone + 3,4-Dihydroxy-L-phenylalanine + H2O (R02078, EC 1.14.18.1). Catalysed by tyrosinase: CH06BL_23870.
4-Hydroxyphenylacetaldehyde <=> 4-Hydroxyphenylacetate. 4-Hydroxyphenylacetaldehyde + NAD+ + H2O <=> 4-Hydroxyphenylacetate + NADH + H+ (R02695, EC 1.2.1.39). Catalysed by phenylacetaldehyde dehydrogenase: feaB.
4-Hydroxyphenylacetate <=> 3,4-Dihydroxyphenylacetate. 4-Hydroxyphenylacetate + Oxygen + NADH + H+ <=> 3,4-Dihydroxyphenylacetate + NAD+ + H2O (R02698, EC 1.14.14.9). Catalysed by 4-hydroxyphenylacetate 3-hydroxylase, reductase component: CH06BL_29120; 4-hydroxyphenylacetate 3-monooxygenase: CH06BL_29110.
4-Coumaryl alcohol <=> p-Hydroxyphenyl lignin (R04007, EC 1.11.1.21). Catalysed by catalase-peroxidase: katG.
Coniferyl alcohol <=> Guaiacyl lignin (R02596, EC 1.11.1.21). Catalysed by catalase-peroxidase: katG.
Sinapyl alcohol <=> Syringyl lignin (R03919, EC 1.11.1.21). Catalysed by catalase-peroxidase: katG.
Itaconate <=> Itaconyl-CoA. ATP + Itaconate + CoA <=> ADP + Orthophosphate + Itaconyl-CoA (R02404, EC 6.2.1.5). Catalysed by succinyl-CoA synthetase alpha subunit: CH06BL_07400; succinyl-CoA synthetase beta subunit: sucC.
2-Aminomuconate <=> gamma-Oxalocrotonate. 2-Aminomuconate + H2O <=> gamma-Oxalocrotonate + Ammonia (R03887, EC 3.5.99.5). Catalysed by 2-aminomuconate deaminase: CH06BL_23580.
2-Deoxy-5-keto-D-gluconic acid 6-phosphate <=> 2-Deoxy-5-keto-D-gluconic acid. 2-Deoxy-5-keto-D-gluconic acid + ATP <=> 2-Deoxy-5-keto-D-gluconic acid 6-phosphate + ADP (R05661, EC 2.7.1.92). Catalysed by 5-dehydro-2-deoxygluconokinase: CH06BL_32160.
D-Fructose 6-phosphate <=> D-Fructose 1,6-bisphosphate. Diphosphate + D-Fructose 6-phosphate <=> Orthophosphate + D-Fructose 1,6-bisphosphate (R00764, EC 2.7.1.90). Catalysed by ATP-dependent phosphofructokinase / diphosphate-dependent phosphofructokinase: pfp.
GTP <=> Guanosine 3'-diphosphate 5'-triphosphate. ATP + GTP <=> AMP + Guanosine 3'-diphosphate 5'-triphosphate (R00429, EC 2.7.6.5). Catalysed by GTP pyrophosphokinase: CH06BL_06770; GTP diphosphokinase / guanosine-3',5'-bis(diphosphate) 3'-diphosphatase: spoT (CH06BL_38560).
Guanosine 3'-diphosphate 5'-triphosphate <=> Guanosine 3',5'-bis(diphosphate). Guanosine 3'-diphosphate 5'-triphosphate + H2O <=> Guanosine 3',5'-bis(diphosphate) + Orthophosphate (R03409, EC 3.6.1.11, 3.6.1.40). Catalysed by exopolyphosphatase / guanosine-5'-triphosphate,3'-diphosphate pyrophosphatase: ppx (CH06BL_35060).
Guanosine 3',5'-bis(diphosphate) <=> GDP. Guanosine 3',5'-bis(diphosphate) + H2O <=> GDP + Diphosphate (R00336, EC 3.1.7.2). Catalysed by GTP diphosphokinase / guanosine-3',5'-bis(diphosphate) 3'-diphosphatase: spoT.
GDP <=> GTP. GTP + Pyruvate <=> GDP + Phosphoenolpyruvate (R00430, EC 2.7.1.40). Catalysed by pyruvate kinase: pyk.
Guanine <=> GMP. GMP + Diphosphate <=> Guanine + 5-Phospho-alpha-D-ribose 1-diphosphate (R01229, EC 2.4.2.8). Catalysed by hypoxanthine phosphoribosyltransferase: CH06BL_05910.
Xanthine <=> Xanthosine 5'-phosphate. Xanthosine 5'-phosphate + Diphosphate <=> Xanthine + 5-Phospho-alpha-D-ribose 1-diphosphate (R02142, EC 2.4.2.8). Catalysed by hypoxanthine phosphoribosyltransferase: CH06BL_05910.
Xanthosine 5'-phosphate <=> Xanthosine. Xanthosine 5'-phosphate + H2O <=> Xanthosine + Orthophosphate (R02719, EC 3.1.3.5). Catalysed by 5'-nucleotidase: CH06BL_46280; 5'-nucleotidase: nagD; 5'/3'-nucleotidase: surE; 5'-nucleotidase / UDP-sugar diphosphatase: ushA.
Xanthosine <=> Xanthine. Xanthosine + Orthophosphate <=> Xanthine + alpha-D-Ribose 1-phosphate (R02297, EC 2.4.2.1). Catalysed by purine-nucleoside phosphorylase: deoD2.
dGTP <=> dGMP. dGTP + H2O <=> dGMP + Diphosphate (R01855, EC 3.6.1.-). Catalysed by XTP/dITP diphosphohydrolase: CH06BL_36710.
dGTP <=> Deoxyguanosine. dGTP + H2O <=> Deoxyguanosine + Triphosphate (R01856, EC 3.1.5.1). Catalysed by dGTPase: CH06BL_29650.
Deoxyguanosine <=> dGMP. dGMP + H2O <=> Deoxyguanosine + Orthophosphate (R01968, EC 3.1.3.5). Catalysed by 5'-nucleotidase: CH06BL_46280; 5'-nucleotidase: nagD; 5'/3'-nucleotidase: surE; 5'-nucleotidase / UDP-sugar diphosphatase: ushA.
Deoxyguanosine <=> Guanine. Deoxyguanosine + Orthophosphate <=> Guanine + 2-Deoxy-D-ribose 1-phosphate (R01969, EC 2.4.2.1). Catalysed by purine-nucleoside phosphorylase: deoD2.
GTP <=> dGTP. GTP + Formate <=> dGTP + CO2 + H2O (R11633, EC 1.1.98.6). Catalysed by ribonucleoside-triphosphate reductase (formate): nrdD (CH06BL_04520).
Dihydrofolate <=> Folate. Dihydrofolate + NAD+ <=> Folate + NADH + H+ (R02235, EC 1.5.1.3). Catalysed by dihydrofolate reductase: folA.
Folate <=> Tetrahydrofolate. Tetrahydrofolate + 2 NAD+ <=> Folate + 2 NADH + 2 H+ (R00937, EC 1.5.1.3). Catalysed by dihydrofolate reductase: folA.
Tetrahydrofolate <=> 10-Formyltetrahydrofolate. 10-Formyltetrahydrofolate + H2O <=> Formate + Tetrahydrofolate (R00944, EC 3.5.1.10). Catalysed by formyltetrahydrofolate deformylase: purU (CH06BL_11830).
Folinic acid <=> 5,10-Methenyltetrahydrofolate. ATP + Folinic acid + H+ <=> ADP + Orthophosphate + 5,10-Methenyltetrahydrofolate (R02301, EC 6.3.3.2). Catalysed by 5-formyltetrahydrofolate cyclo-ligase: CH06BL_01470.
Tetrahydrofolate <=> 10-Formyltetrahydrofolate. L-Methionyl-tRNA + 10-Formyltetrahydrofolate <=> Tetrahydrofolate + N-Formylmethionyl-tRNA (R03940, EC 2.1.2.9). Catalysed by methionyl-tRNA formyltransferase: fmt (CH06BL_03060), CH06BL_19240, CH06BL_37210, CH06BL_41730.
Tetrahydrofolate <=> 5,10-Methenyltetrahydrofolate. 5'-Phosphoribosylglycinamide + 5,10-Methenyltetrahydrofolate + H2O <=> 5'-Phosphoribosyl-N-formylglycinamide + Tetrahydrofolate (R04326, EC 2.1.2.2). Catalysed by phosphoribosylglycinamide formyltransferase 1: purN.
Folate <=> Tetrahydrofolate. Tetrahydrofolate + 2 NADP+ <=> Folate + 2 NADPH + 2 H+ (R00940, EC 1.5.1.3). Catalysed by dihydrofolate reductase: folA.
Dihydrofolate <=> Folate. Dihydrofolate + NADP+ <=> Folate + NADPH + H+ (R02236, EC 1.5.1.3). Catalysed by dihydrofolate reductase: folA.
L-Methionine <=> Methanethiol. O-Acetyl-L-homoserine + Methanethiol <=> L-Methionine + Acetate (R00651, EC 2.5.1.49). Catalysed by O-acetylhomoserine (thiol)-lyase: metY (CH06BL_10910).
Thiosulfate <=> Sulfite. Thiosulfate + Cyanide ion <=> Sulfite + Thiocyanate (R01931, EC 2.8.1.1). Catalysed by thiosulfate/3-mercaptopyruvate sulfurtransferase: CH06BL_03270.
P1,P4-Bis(5'-adenosyl)tetraphosphate <=> ADP. P1,P4-Bis(5'-adenosyl)tetraphosphate + H2O <=> 2 ADP (R00125, EC 3.6.1.41). Catalysed by bis(5'-nucleosyl)-tetraphosphatase (symmetrical): apaH (CH06BL_39990).
AMP <=> Adenosine. ATP + Adenosine <=> ADP + AMP (R00185, EC 2.7.1.20). Catalysed by adenosine kinase: CH06BL_02940.
Adenosine <=> Adenine. Adenosine + Orthophosphate <=> Adenine + alpha-D-Ribose 1-phosphate (R01561, EC 2.4.2.1). Catalysed by purine-nucleoside phosphorylase: deoD2; purine-nucleoside/S-methyl-5'-thioadenosine phosphorylase / adenosine deaminase: CH06BL_25140.
AMP <=> Adenine. AMP + Diphosphate <=> Adenine + 5-Phospho-alpha-D-ribose 1-diphosphate (R00190, EC 2.4.2.7). Catalysed by adenine phosphoribosyltransferase: apt (CH06BL_38600).
3',5'-Cyclic AMP <=> AMP. 3',5'-Cyclic AMP + H2O <=> AMP (R00191, EC 3.1.4.53). Catalysed by 3',5'-cyclic-AMP phosphodiesterase: cpdA (CH06BL_13850).
dATP <=> dADP. dATP + Pyruvate <=> dADP + Phosphoenolpyruvate (R01138, EC 2.7.1.40). Catalysed by pyruvate kinase: pyk.
dADP <=> dAMP. ATP + dAMP <=> ADP + dADP (R01547, EC 2.7.4.3). Catalysed by adenylate kinase: adk.
dAMP <=> Deoxyadenosine. dAMP + H2O <=> Deoxyadenosine + Orthophosphate (R02088, EC 3.1.3.5). Catalysed by 5'-nucleotidase: CH06BL_46280; 5'-nucleotidase: nagD; 5'/3'-nucleotidase: surE; 5'-nucleotidase / UDP-sugar diphosphatase: ushA.
Deoxyadenosine <=> Adenine. Deoxyadenosine + Orthophosphate <=> Adenine + 2-Deoxy-D-ribose 1-phosphate (R02557, EC 2.4.2.1). Catalysed by purine-nucleoside phosphorylase: deoD2.
ATP <=> dATP. ATP + Formate <=> dATP + CO2 + H2O (R11634, EC 1.1.98.6). Catalysed by ribonucleoside-triphosphate reductase (formate): nrdD.
Hydrogen sulfide <=> Sulfur. Hydrogen sulfide + NAD+ <=> Sulfur + NADH + H+ (R10419, EC 1.8.1.18). Catalysed by CoA-dependent NAD(P)H sulfur oxidoreductase: CH06BL_35250.
Hydrogen sulfide <=> Sulfur. Hydrogen sulfide + NADP+ <=> Sulfur + NADPH + H+ (R10438, EC 1.8.1.18). Catalysed by CoA-dependent NAD(P)H sulfur oxidoreductase: CH06BL_35250.
L-Methionine <=> L-Methionine S-oxide. L-Methionine + Thioredoxin disulfide + H2O <=> L-Methionine S-oxide + Thioredoxin (R02025, EC 1.8.4.14). Catalysed by L-methionine (R)-S-oxide reductase: CH06BL_17520, CH06BL_24920.
Cob(I)yrinate a,c diamide <=> Adenosyl cobyrinate a,c diamide. Cob(I)yrinate a,c diamide + ATP <=> Adenosyl cobyrinate a,c diamide + Triphosphate (R05220, EC 2.5.1.17). Catalysed by cob(I)alamin adenosyltransferase: CH06BL_17620; cob(I)alamin adenosyltransferase: cobO.
1-(5'-Phosphoribosyl)-5-amino-4-imidazolecarboxamide <=> 5-Amino-4-imidazolecarboxyamide. 1-(5'-Phosphoribosyl)-5-amino-4-imidazolecarboxamide + Diphosphate <=> 5-Amino-4-imidazolecarboxyamide + 5-Phospho-alpha-D-ribose 1-diphosphate (R04378, EC 2.4.2.7). Catalysed by adenine phosphoribosyltransferase: apt.
Hypoxanthine <=> Deoxyinosine. Deoxyinosine + Orthophosphate <=> Hypoxanthine + 2-Deoxy-D-ribose 1-phosphate (R02748, EC 2.4.2.1). Catalysed by purine-nucleoside phosphorylase: deoD2.
IMP <=> Hypoxanthine. IMP + Diphosphate <=> Hypoxanthine + 5-Phospho-alpha-D-ribose 1-diphosphate (R01132, EC 2.4.2.8). Catalysed by hypoxanthine phosphoribosyltransferase: CH06BL_05910.
IMP <=> GMP. IMP + Ammonia + NADP+ <=> GMP + NADPH + H+ (R01134, EC 1.7.1.7). Catalysed by GMP reductase: guaC (CH06BL_19440).
Dimethylallyl diphosphate <=> tRNA containing 6-isopentenyladenosine. Dimethylallyl diphosphate + tRNA adenine <=> Diphosphate + tRNA containing 6-isopentenyladenosine (R01122, EC 2.5.1.75). Catalysed by tRNA dimethylallyltransferase: miaA (CH06BL_11280).
3-Methyl-2-oxobutanoic acid <=> L-Valine. L-Valine + Pyruvate <=> 3-Methyl-2-oxobutanoic acid + L-Alanine (R01215, EC 2.6.1.66). Catalysed by alanine-synthesizing transaminase: CH06BL_38330.
2-Oxobutanoate <=> Propanoyl-CoA. 2-Oxobutanoate + CoA <=> Propanoyl-CoA + Formate (R06987, EC 2.3.1.54). Catalysed by formate C-acetyltransferase: CH06BL_28600.
D-Fructose <=> D-Fructose 6-phosphate. ATP + D-Fructose <=> ADP + D-Fructose 6-phosphate (R00760, EC 2.7.1.4). Catalysed by fructokinase: mtlZ (CH06BL_30790).
D-Fructose 1-phosphate <=> Glycerone phosphate. D-Fructose 1-phosphate <=> Glycerone phosphate + D-Glyceraldehyde (R02568, EC 4.1.2.13). Catalysed by fructose-bisphosphate aldolase, class II: fba.
D-Fructose 1-phosphate <=> D-Fructose 1,6-bisphosphate. ATP + D-Fructose 1-phosphate <=> ADP + D-Fructose 1,6-bisphosphate (R13203, EC 2.7.1.56). Catalysed by 1-phosphofructokinase: CH06BL_29200.
D-Mannose <=> D-Mannose 6-phosphate. Protein N(pi)-phospho-L-histidine + D-Mannose <=> Protein histidine + D-Mannose 6-phosphate (R02630, EC 2.7.1.191). Catalysed by mannose PTS system EIIA component: CH06BL_41000.
D-Fructose <=> D-Fructose 1-phosphate. Protein N(pi)-phospho-L-histidine + D-Fructose <=> Protein histidine + D-Fructose 1-phosphate (R03232, EC 2.7.1.202). Catalysed by fructose PTS system EIIBC or EIIC component: CH06BL_29210.
beta-D-Glucose <=> beta-D-Glucose 6-phosphate. ATP + beta-D-Glucose <=> ADP + beta-D-Glucose 6-phosphate (R01600, EC 2.7.1.2). Catalysed by glucokinase: glk.
alpha-D-Glucose <=> Dextrin. Dextrin + H2O <=> D-Glucose + Dextrin (R01791, EC 3.2.1.3). Catalysed by glucoamylase: CH06BL_00610.
alpha-D-Glucose 6-phosphate <=> alpha-D-Glucose. Protein N(pi)-phospho-L-histidine + D-Glucose <=> Protein histidine + alpha-D-Glucose 6-phosphate (R02738, EC 2.7.1.199). Catalysed by glucose PTS system EIICB or EIICBA component: CH06BL_36240.
CTP <=> CMP. CTP + H2O <=> CMP + Diphosphate (R00515, EC 3.6.1.-). Catalysed by nucleoside triphosphate pyrophosphatase: CH06BL_01890.
CMP <=> Cytidine. CMP + H2O <=> Cytidine + Orthophosphate (R00511, EC 3.1.3.5). Catalysed by 5'-nucleotidase: CH06BL_46280; 5'-nucleotidase: nagD; 5'/3'-nucleotidase: surE; 5'-nucleotidase / UDP-sugar diphosphatase: ushA.
Cytidine <=> Uridine. Cytidine + H2O <=> Uridine + Ammonia (R01878, EC 3.5.4.5). Catalysed by cytidine deaminase: CH06BL_23850.
Uracil <=> Pseudouridine 5'-phosphate. Uracil + D-Ribose 5-phosphate <=> Pseudouridine 5'-phosphate + H2O (R01055, EC 4.2.1.70). Catalysed by pseudouridylate synthase: psuG (CH06BL_19930).
CMP <=> Cytidine. ATP + Cytidine <=> ADP + CMP (R00513, EC 2.7.1.48). Catalysed by uridine kinase: udk (CH06BL_35920).
CMP <=> Cytidine. UTP + Cytidine <=> UDP + CMP (R00516). Catalysed by uridine kinase: udk.
CMP <=> Cytidine. GTP + Cytidine <=> GDP + CMP (R00517, EC 2.7.1.48). Catalysed by uridine kinase: udk.
CMP <=> Cytidine. dATP + Cytidine <=> dADP + CMP (R01548). Catalysed by uridine kinase: udk.
CMP <=> Cytidine. dGTP + Cytidine <=> dGDP + CMP (R02091). Catalysed by uridine kinase: udk.
CMP <=> Cytidine. dCTP + Cytidine <=> dCDP + CMP (R02371). Catalysed by uridine kinase: udk.
CMP <=> Cytidine. dUTP + Cytidine <=> dUDP + CMP (R02372). Catalysed by uridine kinase: udk.
CDP <=> CMP. ATP + CMP <=> ADP + CDP (R00512, EC 2.7.4.25). Catalysed by CMP/dCMP kinase: cmk (CH06BL_29930).
dCTP <=> dCMP. dCTP + H2O <=> dCMP + Diphosphate (R01668, EC 3.6.1.12). Catalysed by dCTP diphosphatase: CH06BL_25240.
dCTP <=> dUTP. dCTP + H2O <=> dUTP + Ammonia (R02325, EC 3.5.4.13). Catalysed by dCTP deaminase: dcd (CH06BL_34390).
dUDP <=> dUMP. ATP + dUMP <=> ADP + dUDP (R02098, EC 2.7.4.9). Catalysed by dTMP kinase: tmk.
dUTP <=> UTP. UTP + Formate <=> dUTP + CO2 + H2O (R11635, EC 1.1.98.6). Catalysed by ribonucleoside-triphosphate reductase (formate): nrdD.
CTP <=> dCTP. CTP + Formate <=> dCTP + CO2 + H2O (R11636, EC 1.1.98.6). Catalysed by ribonucleoside-triphosphate reductase (formate): nrdD.
(S)-5-Amino-3-oxohexanoic acid <=> L-3-Aminobutyryl-CoA. (S)-5-Amino-3-oxohexanoic acid + Acetyl-CoA <=> L-3-Aminobutyryl-CoA + Acetoacetate (R10564, EC 2.3.1.247). Catalysed by 3-keto-5-aminohexanoate cleavage enzyme: kce (CH06BL_36770).
L-Serine <=> D-Serine (R00589, EC 5.1.1.10). Catalysed by amino-acid racemase: alr-3.
D-Serine <=> Pyruvate. D-Serine <=> Pyruvate + Ammonia (R00221, EC 4.3.1.18). Catalysed by D-serine dehydratase: dsdA (CH06BL_02550).
L-Serine <=> Dehydroalanine. L-Serine <=> Dehydroalanine + H2O (R00590, EC 4.3.1.17). Catalysed by L-serine dehydratase: sdaA.
L-Serine <=> L-Cysteine. L-Serine + Hydrogen sulfide <=> L-Cysteine + H2O (R00891, EC 4.2.1.22). Catalysed by cystathionine beta-synthase: uptG.
L-Serine <=> 5,10-Methylenetetrahydromethanopterin. L-Serine + 5,6,7,8-Tetrahydromethanopterin <=> 5,10-Methylenetetrahydromethanopterin + Glycine + H2O (R09099, EC 2.1.2.1). Catalysed by glycine hydroxymethyltransferase: glyA1.
D-Glycerate <=> 2-Hydroxy-3-oxopropanoate. D-Glycerate + NAD+ <=> 2-Hydroxy-3-oxopropanoate + NADH + H+ (R01745, EC 1.1.1.60). Catalysed by 2-hydroxy-3-oxopropionate reductase: CH06BL_37070.
